blankName (saracardoso/Metabolic_Models): Transport reactions (part 14 of 21)
Organism: Homo sapiens
4034 reactions and 586 genes.

2625. V-Type ATPase, H+ Transporting, Lysosomal (MAR00080), EC 3.6.3.14
   ATP [cytosol] + H2O [cytosol] => ADP [cytosol] + H+ [lysosome] + Pi [cytosol]
   Genes: ((ATP6V0A4 and ATP6V0E1 and ATP6V0B and ATP6V0D2 and ATP6V0C) or (ATP6V0E1 and ATP6V0B and ATP6V0D2 and ATP6V0A2 and ATP6V0C) or (ATP6V0A4 and ATP6V0E1 and ATP6V0B and ATP6V0D1 and ATP6V0C) or (ATP6V0A1 and ATP6V0E1 and ATP6V0B and ATP6V0D2 and ATP6V0C) or (ATP6V0A1 and ATP6V0E1 and ATP6V0B and ATP6V0D1 and ATP6V0C) or (TCIRG1 and ATP6V0E1 and ATP6V0B and ATP6V0D1 and ATP6V0C) or (ATP6V0E1 and ATP6V0B and ATP6V0D1 and ATP6V0A2 and ATP6V0C) or (TCIRG1 and ATP6V0E1 and ATP6V0B and ATP6V0D2 and ATP6V0C)) and ((ATP6V1H and ATP6V1D and ATP6V1A and ATP6V1F and ATP6V1G1 and ATP6V1B2 and ATP6V1C1 and ATP6V1E2) or (ATP6V1H and ATP6V1D and ATP6V1A and ATP6V1B1 and ATP6V1F and ATP6V1G1 and ATP6V1C1 and ATP6V1E2) or (ATP6V1H and ATP6V1D and ATP6V1A and ATP6V1F and ATP6V1G1 and ATP6V1C2 and ATP6V1B2 and ATP6V1E2) or (ATP6V1H and ATP6V1D and ATP6V1A and ATP6V1F and ATP6V1E1 and ATP6V1G1 and ATP6V1B2 and ATP6V1C1) or (ATP6V1H and ATP6V1D and ATP6V1A and ATP6V1B1 and ATP6V1F and ATP6V1E1 and ATP6V1G1 and ATP6V1C1) or (ATP6V1H and ATP6V1D and ATP6V1A and ATP6V1F and ATP6V1B2 and ATP6V1C1 and ATP6V1G2 and ATP6V1E2) or (ATP6V1H and ATP6V1D and ATP6V1A and ATP6V1F and ATP6V1C2 and ATP6V1B2 and ATP6V1G2 and ATP6V1E2) or (ATP6V1H and ATP6V1D and ATP6V1A and ATP6V1F and ATP6V1E1 and ATP6V1B2 and ATP6V1C1 and ATP6V1G2) or (ATP6V1H and ATP6V1D and ATP6V1A and ATP6V1B1 and ATP6V1F and ATP6V1E1 and ATP6V1G3 and ATP6V1C1) or (ATP6V1H and ATP6V1D and ATP6V1A and ATP6V1F and ATP6V1C2 and ATP6V1B2 and ATP6V1G3 and ATP6V1E2) or (ATP6V1H and ATP6V1D and ATP6V1A and ATP6V1B1 and ATP6V1F and ATP6V1E1 and ATP6V1C2 and ATP6V1G2) or (ATP6V1H and ATP6V1D and ATP6V1A and ATP6V1B1 and ATP6V1F and ATP6V1C2 and ATP6V1G2 and ATP6V1E2) or (ATP6V1H and ATP6V1D and ATP6V1A and ATP6V1B1 and ATP6V1F and ATP6V1E1 and ATP6V1C1 and ATP6V1G2) or (ATP6V1H and ATP6V1D and ATP6V1A and ATP6V1F and ATP6V1B2 and ATP6V1G3 and ATP6V1C1 and ATP6V1E2) or (ATP6V1H and ATP6V1D and ATP6V1A and ATP6V1F and ATP6V1E1 and ATP6V1B2 and ATP6V1G3 and ATP6V1C1) or (ATP6V1H and ATP6V1D and ATP6V1A and ATP6V1B1 and ATP6V1F and ATP6V1C1 and ATP6V1G2 and ATP6V1E2) or (ATP6V1H and ATP6V1D and ATP6V1A and ATP6V1B1 and ATP6V1F and ATP6V1G3 and ATP6V1C1 and ATP6V1E2) or (ATP6V1H and ATP6V1D and ATP6V1A and ATP6V1F and ATP6V1E1 and ATP6V1C2 and ATP6V1B2 and ATP6V1G3) or (ATP6V1H and ATP6V1D and ATP6V1A and ATP6V1F and ATP6V1E1 and ATP6V1C2 and ATP6V1B2 and ATP6V1G2) or (ATP6V1H and ATP6V1D and ATP6V1A and ATP6V1B1 and ATP6V1F and ATP6V1E1 and ATP6V1C2 and ATP6V1G3) or (ATP6V1H and ATP6V1D and ATP6V1A and ATP6V1B1 and ATP6V1F and ATP6V1C2 and ATP6V1G3 and ATP6V1E2) or (ATP6V1H and ATP6V1D and ATP6V1A and ATP6V1B1 and ATP6V1F and ATP6V1G1 and ATP6V1C2 and ATP6V1E2) or (ATP6V1H and ATP6V1D and ATP6V1A and ATP6V1B1 and ATP6V1F and ATP6V1E1 and ATP6V1G1 and ATP6V1C2) or (ATP6V1H and ATP6V1D and ATP6V1A and ATP6V1F and ATP6V1E1 and ATP6V1G1 and ATP6V1C2 and ATP6V1B2))
   Evidence: PMID 10224039, 12628346

2626. Benzoate Transport (Diffusion) (MAR00099), EC 3.5.1.6
   benzoate [extracellular] <=> benzoate [cytosol]

2627. Benzene Transporter, Endoplasmic Reticulum (MAR00100)
   benzoate [cytosol] <=> benzoate [endoplasmic reticulum]

2628. Intracellular Transport of Benzoate (MAR11297)
   benzoate [cytosol] => benzoate [mitochondria] Closed in the default model.

2629. Intracellular Transport (MAR00120), EC 1.1.1.197
   CDP-diacylglycerol-LD-PI pool [cytosol] => CDP-diacylglycerol-LD-PI pool [mitochondria] Closed in the default model.

2630. Fatty Acid Intracellular Transport (MAR00127)
   (7Z,10Z,13Z,16Z,19Z)-docosapentaenoyl-CoA [cytosol] => (7Z,10Z,13Z,16Z,19Z)-docosapentaenoyl-CoA [peroxisome] Closed in the default model.

2631. Crmp Hs Transport (MAR00136), EC 2.7.7.15
   ceramide-1P pool [cytosol] => ceramide-1P pool [extracellular]
   Evidence: PMID 15585321 Closed in the default model.

2632. Carnitine Transport Peroxisome to Mitochondria (MAR00138)
   4,8-dimethylnonanoylcarnitine [peroxisome] <=> 4,8-dimethylnonanoylcarnitine [mitochondria]
   Evidence: PMID 12814641, 15464416

2633. Bile Acid Intracellular Transport (MAR00220), EC 1.14.19.1
   glycochenodeoxycholate [peroxisome] <=> glycochenodeoxycholate [cytosol]

2634. MAR01859
   glycochenodeoxycholate [cytosol] + lepidimoide [cytosol] => glycochenodeoxycholate [extracellular] + lepidimoide [extracellular] Closed in the default model.

2635. Bile Acid Intracellular Transport (MAR00219), EC 1.14.19.1
   glycochenodeoxycholate [extracellular] <=> glycochenodeoxycholate [cytosol]

2636. Dihydrofolate Reversible Mitochondrial Transport (MAR00229), EC 2.8.2.2
   dihydrofolate [cytosol] => dihydrofolate [mitochondria]
   Evidence: PMID 11375437 Closed in the default model.

2637. Lipid, Flip-Flop Intracellular Transport (MAR01051), EC 6.3.2.17
   farnesyl-PP [peroxisome] => farnesyl-PP [cytosol]
   Evidence: PMID 12840657 Closed in the default model.

2638. Transport of Farnesyl Diphosphate into the Endoplasmic Reticulum (MAR08970)
   farnesyl-PP [cytosol] <=> farnesyl-PP [endoplasmic reticulum]

2639. Lipid, Flip-Flop Intracellular Transport (MAR01052), EC 6.3.2.17
   farnesyl-PP [peroxisome] <=> farnesyl-PP [endoplasmic reticulum]
   Evidence: PMID 12121718, 12840657, 14713247

2640. Blood Group Intracellular Transport (MAR01056)
   Ley Glycolipid [extracellular] => Ley Glycolipid [cytosol] Closed in the default model.

2641. Blood Group Intracellular Transport (MAR01060)
   Ley Glycolipid [Golgi apparatus] => Ley Glycolipid [cytosol] Closed in the default model.

2642. Blood Group Intracellular Transport (MAR01076)
   Leb Glycolipid [extracellular] => Leb Glycolipid [cytosol] Closed in the default model.

2643. Blood Group Intracellular Transport (MAR01078), EC 3.2.1.51
   Leb Glycolipid [Golgi apparatus] => Leb Glycolipid [cytosol] Closed in the default model.

2644. Transport of Galactosyl Glucosyl Ceramide (MAR01348), EC 3.2.1.23
   Galactosyl Glucosyl Ceramide [cytosol] <=> Galactosyl Glucosyl Ceramide [Golgi apparatus]

2645. Transport of Galactosyl Glucosyl Ceramide (MAR01349), EC 3.2.1.23
   Galactosyl Glucosyl Ceramide [cytosol] <=> Galactosyl Glucosyl Ceramide [lysosome]

2646. Bile Acid Intracellular Transport (MAR01368)
   glycocholate [peroxisome] => glycocholate [cytosol] Closed in the default model.

2647. MAR01852
   glycocholate [cytosol] + lepidimoide [cytosol] => glycocholate [extracellular] + lepidimoide [extracellular]
   Genes: SLC10A1
   Evidence: PMID 15975683 Closed in the default model.

2648. MAR08879
   glycocholate [extracellular] + HCO3- [cytosol] => glycocholate [cytosol] + HCO3- [extracellular]
   Genes: SLCO1A2 or SLCO1B3 or SLCO1B1 Closed in the default model.

2649. Bile Acid Intracellular Transport (MAR01354), EC 2.4.1.88
   glycocholate [extracellular] => glycocholate [cytosol] Closed in the default model.

2650. Transport of Guanosine-5'-Diphosphate (MAR01369), EC 2.1.2.10
   GDP [cytosol] <=> GDP [Golgi apparatus]

2651. Secretion of L-Glycerate (MAR01385), EC 1.2.3.5
   (S)-Glycerate [cytosol] => (S)-Glycerate [extracellular]
   Evidence: PMID 9604805

2652. Transport of Trans-Hexadec-2-Enoyl Coenzyme A (MAR01438)
   (2E)-hexadecenoyl-CoA [cytosol] => (2E)-hexadecenoyl-CoA [peroxisome] Closed in the default model.

2653. H+/K+ Gastric/Non-Gastric P-ATPase And ABC ATPase (MAR01444), EC 3.6.3.10
   ATP [cytosol] + H2O [cytosol] + K+ [extracellular] => ADP [cytosol] + H+ [extracellular] + K+ [cytosol] + Pi [cytosol]
   Genes: ATP4A and ATP4B
   Evidence: PMID 2160952, 7900835 Closed in the default model.

2654. Hydroxymethylglutaryl Coenzyme A Reversible Peroxisomal Transport (MAR01447)
   HMG-CoA [cytosol] => HMG-CoA [peroxisome]
   Evidence: PMID 14713247 Closed in the default model.

2655. H Transporter, Endoplasmic Reticulum (MAR01461)
   H+ [cytosol] => H+ [endoplasmic reticulum] Closed in the default model.

2656. H Transporter, Peroxisome (MAR01462)
   H+ [cytosol] => H+ [peroxisome] Closed in the default model.

2657. Lactose Transport from Golgi to Extracellular (Via Vesicle) (MAR01476), EC 1.14.13.9
   lactose [Golgi apparatus] => lactose [extracellular] Closed in the default model.

2658. Transport of Lipoate  via Sodium Symport (MAR01483)
   ATP [cytosol] + H2O [cytosol] + lipoic acid [extracellular] + Na+ [extracellular] => ADP [cytosol] + H+ [cytosol] + lipoic acid [cytosol] + Na+ [cytosol] + Pi [cytosol]
   Genes: SLC5A6
   Evidence: PMID 10329687, 10334869, 12646417, 15561972, 9516450

2659. Lysophosphatidylcholine Transport (MAR01499)
   2-lysolecithin pool [extracellular] <=> 2-lysolecithin pool [cytosol]
   Evidence: PMID 9430701

2660. Monoacylglycerol 2 Transport (MAR01514), EC 1.2.1.5
   1-acylglycerol-3P pool [extracellular] <=> 1-acylglycerol-3P pool [cytosol]
   Evidence: PMID 10344773

2661. Sodium Transport (Uniport) (MAR01527)
   Na+ [extracellular] => Na+ [cytosol]
   Genes: SLC5A1 or SLC5A5 or SLC5A3
   Evidence: PMID 10893432, 11024018, 11034615, 12679487, 12748858, 1372904, 15546855, 2490366, 7537337, 7789985, 8063771, 8559252, 8806637, 9341168 Closed in the default model.

2662. Sodium/Ammonium Proton Antiporter (MAR01528)
   Na+ [cytosol] + NH4+ [extracellular] <=> Na+ [extracellular] + NH4+ [cytosol]
   Genes: SLC9A3 or SLC9A1 or SLC9A2
   Evidence: PMID 10444453, 12845533, 2536298, 2581505, 7631746, 8199403, 8595899

2663. Transport of Ammonium ion via Proton Antiport (MAR01534), EC 2.7.4.6
   H+ [extracellular] + NH4+ [cytosol] => H+ [cytosol] + NH4+ [extracellular]
   Genes: RHAG or RHBG
   Evidence: PMID 10444453, 11024028, 12920597, 1417776, 14966114, 15284342, 8595899 Closed in the default model.

2664. Fatty Acid Intracellular Transport (MAR01561)
   octanoyl-CoA [cytosol] <=> octanoyl-CoA [peroxisome]

2665. Oxalate Transport Out of Peroxisome (MAR01566), EC 4.1.1.23
   oxalate [peroxisome] => oxalate [cytosol]
   Evidence: PMID 15240345 Closed in the default model.

2666. Phosphatidate Transport, Nuclear (MAR01582)
   phosphatidate-LD-TAG pool [cytosol] => phosphatidate-LD-TAG pool [nucleus] Closed in the default model.

2667. Phosphatidylcholine Flippase (MAR01583), EC 3.6.3.1
   ATP [cytosol] + H2O [cytosol] + PC-LD pool [mitochondria] => ADP [cytosol] + H+ [cytosol] + PC-LD pool [cytosol] + Pi [cytosol]
   Genes: ATP10A
   Evidence: PMID 10856717, 11353404

2668. MAR00476
   ATP [cytosol] + H2O [cytosol] + PC-LD pool [cytosol] => ADP [cytosol] + H+ [cytosol] + PC-LD pool [extracellular] + Pi [cytosol]
   Genes: ABCB4 or ABCA1
   Evidence: PMID 16858612 Closed in the default model.

2669. MAR00734
   PC-LD pool [cytosol] => PC-LD pool [Golgi apparatus] Closed in the default model.

2670. Transport of Phosphatidylcholine (MAR07158)
   PC-LD pool [cytosol] => PC-LD pool [extracellular]

2671. Phosphatidylcholine Scramblase (MAR12096)
   PC-LD pool [cytosol] => PC-LD pool [nucleus] Closed in the default model.

2672. Fatty Acid Transport via Diffusion (MAR01617), EC 1.14.99.1
   Phytanate [extracellular] <=> Phytanate [cytosol]

2673. Phosphate Transport, Endoplasmic Reticulum (MAR01621)
   Pi [endoplasmic reticulum] <=> Pi [cytosol]
   Genes: SLC37A4
   Evidence: PMID 11879177

2674. Phosphate Transporter, Peroxisome (MAR01626), EC 2.4.1.198
   Pi [cytosol] <=> Pi [peroxisome]

2675. Transport of Pristanal, Peroxisomal (MAR01645)
   2(S)-pristanal [peroxisome] <=> 2(S)-pristanal [cytosol]

2676. Transport of Pristanic Acid, Peroxisomal (MAR01648), EC 1.13.11.27
   pristanic acid [peroxisome] => pristanic acid [cytosol] Closed in the default model.

2677. Transport (ATP-Dependent) into Extracellular Space (MAR11966)
   ATP [cytosol] + H2O [cytosol] + pristanic acid [cytosol] => ADP [cytosol] + H+ [cytosol] + Pi [cytosol] + pristanic acid [extracellular]
   Evidence: PMID 9831619, 5555776, 23104810

2678. Fatty Acid Retinol Efflux (MAR01698)
   retinyl-ester [cytosol] => retinyl-ester [extracellular]
   Evidence: PMID 1503811

2679. Fatty Acid Retinol Efflux (9-Cis) (MAR01705)
   Fatty Acid 9-Cis-Retinol [cytosol] => Fatty Acid 9-Cis-Retinol [extracellular]
   Evidence: PMID 1503811 Closed in the default model.

2680. Ser/Thr Transport (from Golgi to Lysosome) (MAR01712)
   Protein-Linked Serine Or Threonine Residue (O-Glycosylation Site) [Golgi apparatus] => Protein-Linked Serine Or Threonine Residue (O-Glycosylation Site) [lysosome]
   Evidence: PMID 10811962, 11161786 Closed in the default model.

2681. Bile Acid Intracellular Transport (MAR01732), EC 3.2.1.26
   taurocholate [peroxisome] => taurocholate [cytosol] Closed in the default model.

2682. Bile Acid Intracellular Transport (MAR01734)
   taurochenodeoxycholate [peroxisome] => taurochenodeoxycholate [cytosol] Closed in the default model.

2683. Thiamine Monophosphate Transport in via Anion Antiport (MAR01782)
   H2O [cytosol] + thiamin-P [extracellular] => H2O [extracellular] + thiamin-P [cytosol]
   Genes: SLC19A1
   Evidence: PMID 10542220, 14770311 Closed in the default model.

2684. Thiamine Diphosphate Transport in via Anion Antiport, Mitochondria (MAR01789)
   2 H2O [mitochondria] + thiamin-PP [cytosol] => 2 H2O [cytosol] + thiamin-PP [mitochondria]
   Evidence: PMID 12014993

2685. Thiamine Triphosphate Transport in via Anion Antiport (MAR01793)
   3 H2O [extracellular] + thiamin-PPP [cytosol] => 3 H2O [cytosol] + thiamin-PPP [extracellular]
   Genes: SLC19A1
   Evidence: PMID 10542220, 14770311 Closed in the default model.

2686. Fatty Acid Intracellular Transport (MAR01795)
   (5Z,8Z,11Z,14Z,17Z)-eicosapentaenoyl-CoA [cytosol] => (5Z,8Z,11Z,14Z,17Z)-eicosapentaenoyl-CoA [peroxisome] Closed in the default model.

2687. 27 Hydroxy Cholesterol Transport (MAR01824)
   26-hydroxycholesterol [endoplasmic reticulum] => 26-hydroxycholesterol [mitochondria] Closed in the default model.

2688. Transport of 26-Hydroxycholesterol, Intracellular (MAR10455)
   26-hydroxycholesterol [mitochondria] <=> 26-hydroxycholesterol [cytosol]

2689. Transport of 26-Hydroxycholesterol, Extracellular Space, within Lipoproteins (MAR11880)
   26-hydroxycholesterol [cytosol] => 26-hydroxycholesterol [extracellular]
   Evidence: PMID 10998465

2690. 24 Trihydroxy Cholesterol Transport (MAR01829), EC 6.2.1.7
   cholest-5-ene-3beta,7alpha,24(S)-triol [endoplasmic reticulum] => cholest-5-ene-3beta,7alpha,24(S)-triol [cytosol] Closed in the default model.

2691. 24 Trihydroxy Cholesterol Transport (MAR01849), EC 6.2.1.7
   cholest-5-ene-3beta,7alpha,24(S)-triol [cytosol] <=> cholest-5-ene-3beta,7alpha,24(S)-triol [extracellular]

2692. 25 Trihydroxy Cholesterol Transport (MAR01851), EC 6.2.1.7
   cholest-5-ene-3beta,7alpha,25-triol [endoplasmic reticulum] => cholest-5-ene-3beta,7alpha,25-triol [cytosol] Closed in the default model.

2693. 25 Trihydroxy Cholesterol Transport (MAR01856), EC 6.2.1.7
   cholest-5-ene-3beta,7alpha,25-triol [cytosol] => cholest-5-ene-3beta,7alpha,25-triol [extracellular] Closed in the default model.

2694. 27 Trihydroxy Cholesterol Transport (MAR01858)
   cholest-5-ene-3beta,7alpha,27-triol [endoplasmic reticulum] => cholest-5-ene-3beta,7alpha,27-triol [cytosol] Closed in the default model.

2695. 27 Trihydroxy Cholesterol Transport (MAR01860)
   cholest-5-ene-3beta,7alpha,27-triol [cytosol] <=> cholest-5-ene-3beta,7alpha,27-triol [extracellular]

2696. Transport Reaction (MAR02223)
   arachidonate [lysosome] => arachidonate [endoplasmic reticulum]
   Evidence: PMID 11023036, 12739169, 12856180, 12883891, 1554704, 18021224, 4553030, 793184, 8725559, 8781017 Closed in the default model.

2697. Transport Reaction (MAR02224)
   palmitate [lysosome] => palmitate [endoplasmic reticulum]
   Evidence: PMID 11023036, 12739169, 12856180, 12883891, 1554704, 18021224, 4553030, 793184, 8725559, 8781017 Closed in the default model.

2698. Solute Carrier Family 27 (Fatty Acid Transporter), Member 5 Tcdb:4.C.1.1.5 Tcdb:4.C.1.1.8 (MAR02272)
   stearidonic acid [lysosome] => stearidonic acid [endoplasmic reticulum]
   Genes: SLC27A5
   Evidence: PMID 11023036, 12739169, 12856180, 12883891, 1554704, 18021224, 4553030, 793184, 8725559, 8781017 Closed in the default model.

2699. Vesicular Transport (MAR02273)
   linoleate [lysosome] => linoleate [endoplasmic reticulum]
   Evidence: PMID 11023036, 12739169, 12856180, 12883891, 1554704, 18021224, 4553030, 793184, 8725559, 8781017 Closed in the default model.

2700. Postulated Transport Reaction (MAR02275)
   choloyl-CoA [endoplasmic reticulum] <=> choloyl-CoA [cytosol]
   Evidence: PMID 10884298, 6469982

2701. MAR01656
   choloyl-CoA [cytosol] <=> choloyl-CoA [peroxisome]
   Evidence: PMID 10884298, 6469982

2702. MAR07758
   choloyl-CoA [cytosol] + H+ [inner mitochondria] => choloyl-CoA [mitochondria] + H+ [mitochondria]
   Genes: DBI

2703. Postulated Transport Reaction (MAR02283)
   25(R)DHCA-CoA [endoplasmic reticulum] + ATP [endoplasmic reticulum] + H2O [endoplasmic reticulum] => 25(R)DHCA-CoA [peroxisome] + ADP [endoplasmic reticulum] + H+ [endoplasmic reticulum] + Pi [endoplasmic reticulum]
   Evidence: PMID 12543708, 17034878 Closed in the default model.

2704. Vesicular Transport (MAR02290)
   ATP [peroxisome] + H2O [peroxisome] + taurocholate [peroxisome] => ADP [peroxisome] + H+ [peroxisome] + Pi [peroxisome] + taurocholate [extracellular]
   Evidence: PMID 12663868, 14716480, 15209530, 15297262, 1599411, 17416343, 9068608 Closed in the default model.

2705. Vesicular Transport (MAR02298)
   ATP [peroxisome] + H2O [peroxisome] + taurochenodeoxycholate [peroxisome] => ADP [peroxisome] + H+ [peroxisome] + Pi [peroxisome] + taurochenodeoxycholate [extracellular]
   Evidence: PMID 15297262, 17416343 Closed in the default model.

2706. Vesicular Transport (MAR02316), EC 3.1.1.13
   gamma-linolenate [lysosome] => gamma-linolenate [endoplasmic reticulum]
   Evidence: PMID 11023036, 12739169, 12856180, 12883891, 1554704, 18021224, 4553030, 793184, 8725559, 8781017 Closed in the default model.

2707. Vesicular Transport (MAR02318), EC 3.1.1.13
   oleate [lysosome] => oleate [endoplasmic reticulum]
   Evidence: PMID 11023036, 12739169, 12856180, 12883891, 1554704, 18021224, 4553030, 793184, 8725559, 8781017 Closed in the default model.

2708. Vesicular Transport (MAR02320), EC 3.1.1.13
   palmitolate [lysosome] => palmitolate [endoplasmic reticulum]
   Evidence: PMID 11023036, 12739169, 12856180, 12883891, 1554704, 18021224, 4553030, 793184, 8725559, 8781017 Closed in the default model.

2709. Vesicular Transport (MAR02333)
   linolenate [lysosome] => linolenate [endoplasmic reticulum]
   Evidence: PMID 11023036, 12739169, 12856180, 12883891, 1554704, 18021224, 4553030, 793184, 8725559, 8781017 Closed in the default model.

2710. Vesicular Transport (MAR02335)
   dihomo-gamma-linolenate [lysosome] => dihomo-gamma-linolenate [endoplasmic reticulum]
   Evidence: PMID 11023036, 12739169, 12856180, 12883891, 1554704, 18021224, 4553030, 793184, 8725559, 8781017 Closed in the default model.

2711. Free Diffusion (MAR02346), EC 4.2.1.1
   formaldehyde [extracellular] <=> formaldehyde [cytosol]
   Evidence: PMID 10938543, 11493685, 12713833, 12747791, 14640555, 17259996, 17504134, 17826101, 7011879, 7672338

2712. MAR08532
   formaldehyde [cytosol] => formaldehyde [mitochondria] Closed in the default model.

2713. MAR03867
   formaldehyde [cytosol] => formaldehyde [peroxisome] Closed in the default model.

2714. MAR08531
   formaldehyde [cytosol] => formaldehyde [lysosome] Closed in the default model.

2715. Facilitated Diffusion (MAR02351), EC 4.2.1.1
   Pi [cytosol] => Pi [extracellular]
   Evidence: PMID 10938543, 11493685, 12713833, 12747791, 14640555, 17259996, 17504134, 17826101, 7011879, 7672338 Closed in the default model.

2716. Postulated Transport Reaction (MAR02379), EC 2.3.1.86
   palmitoleoyl-CoA [cytosol] <=> palmitoleoyl-CoA [mitochondria]

2717. Utilized Transport (MAR02479)
   gamma-linolenoyl-CoA [cytosol] => gamma-linolenoyl-CoA [endoplasmic reticulum]
   Evidence: PMID 10049700, 10574970, 11389679, 11557028, 11564694, 12824232, 12930836, 14574404, 16288981, 911815 Closed in the default model.

2718. Utilized Transport (MAR02481)
   dihomo-gamma-linolenoyl-CoA [cytosol] <=> dihomo-gamma-linolenoyl-CoA [endoplasmic reticulum]
   Evidence: PMID 10049700, 10574970, 11389679, 11557028, 11564694, 12824232, 12930836, 14574404, 16288981, 911815

2719. Phosphate Transport In/Out via Na+ Symporter (MAR04411)
   1.5 Na+ [extracellular] + Pi [extracellular] <=> 1.5 Na+ [cytosol] + Pi [cytosol]
   Genes: SLC20A1 or SLC20A2
   Evidence: PMID 12759754

2720. Transport of Acetylcarnitine from Peroxisomes to Cytosol (MAR04645)
   O-acetylcarnitine [peroxisome] <=> O-acetylcarnitine [cytosol]
   Genes: SLC25A20
   Evidence: PMID 11257506

2721. O-Acetylcarnintine Transport into Mitochondria via Diffusion (MAR00060), EC 3.1.3.2
   O-acetylcarnitine [cytosol] <=> O-acetylcarnitine [mitochondria]
   Genes: SLC25A20
   Evidence: PMID 14598172, 977593

2722. Transport of O-Acetylcarnitine (MAR09912)
   Na+ [cytosol] + O-acetylcarnitine [cytosol] <=> Na+ [extracellular] + O-acetylcarnitine [extracellular]
   Genes: SLC22A5

2723. Transport of Acetyl Carnitine (MAR11250)
   O-acetylcarnitine [extracellular] => O-acetylcarnitine [cytosol] Closed in the default model.

2724. Transport of Dimethylnonanoylcarnitine from Peroxisomes to Cytosol (MAR04782)
   4,8-dimethylnonanoylcarnitine [peroxisome] <=> 4,8-dimethylnonanoylcarnitine [cytosol]
   Genes: SLC25A20

2725. Transport of Docosapentenoylcoa into Peroxisomes. (MAR04793)
   (4Z,7Z,10Z,13Z,16Z)-docosapentaenoyl-CoA [cytosol] + ATP [cytosol] + H2O [cytosol] => (4Z,7Z,10Z,13Z,16Z)-docosapentaenoyl-CoA [peroxisome] + ADP [cytosol] + H+ [cytosol] + Pi [cytosol]
   Genes: ABCD1 and ABCD2
   Evidence: PMID 18854420

2726. Transport of 13-Docosenoylcoa into Peroxisomes (MAR04803)
   ATP [cytosol] + H2O [cytosol] + 13-Docosenoyl Coenzyme A [cytosol] => ADP [cytosol] + H+ [cytosol] + Pi [cytosol] + 13-Docosenoyl Coenzyme A [peroxisome]
   Genes: ABCD1 and ABCD2
   Evidence: PMID 18854420

2727. Transport of Behenoylcoa into Peroxisomes (MAR04811)
   ATP [cytosol] + docosanoyl-CoA [cytosol] + H2O [cytosol] => ADP [cytosol] + docosanoyl-CoA [peroxisome] + H+ [cytosol] + Pi [cytosol]
   Genes: ABCD1 and ABCD2
   Evidence: PMID 18854420

2728. Transport of Nervonylcoa into Peroxisomes (MAR06597)
   (15Z)-tetracosenoyl-CoA [cytosol] + ATP [cytosol] + H2O [cytosol] => (15Z)-tetracosenoyl-CoA [peroxisome] + ADP [cytosol] + H+ [cytosol] + Pi [cytosol]
   Genes: ABCD1 and ABCD2
   Evidence: PMID 18854420

2729. Transport of Phytanoylcoa from Cytosol to Peroxisomes. (MAR06779)
   ATP [cytosol] + H2O [cytosol] + phytanoyl-CoA [cytosol] => ADP [cytosol] + H+ [cytosol] + phytanoyl-CoA [peroxisome] + Pi [cytosol]
   Genes: ABCD3
   Evidence: PMID 11356164

2730. Transport of Stearidonylcoa into Peroxisomes. (MAR06816)
   (6Z,9Z,12Z,15Z)-octadecatetraenoyl-CoA [cytosol] + ATP [cytosol] + H2O [cytosol] => ADP [cytosol] + H+ [cytosol] + Pi [cytosol] + (6Z,9Z,12Z,15Z)-octadecatetraenoyl-CoA [peroxisome]
   Genes: ABCD1 Closed in the default model.

2731. Transport of Alanylalanine by the Apical Pept1 Amino Acid Transporters (MAR06862)
   H+ [extracellular] + D-alanyl-D-alanine [extracellular] => H+ [cytosol] + D-alanyl-D-alanine [cytosol]
   Genes: SLC15A1
   Evidence: PMID 7858848, 14965252, 14977407, 10330047 Closed in the default model.

2732. Transport of L-Carnosine by the Apical Pept1 Amino Acid Transporters (MAR06871)
   H+ [extracellular] + carnosine [extracellular] => carnosine [cytosol] + H+ [cytosol]
   Genes: SLC15A1
   Evidence: PMID 7858848, 14965252, 14977407, 10330047 Closed in the default model.

2733. Transport of Carnosine (MAR09821)
   carnosine [extracellular] <=> carnosine [cytosol]

2734. Transport of Glycyl-Glycine by the Apical Pept1 Amino Acid Transporters (MAR06899)
   Glycyl-Glycine [extracellular] => Glycyl-Glycine [cytosol]
   Genes: SLC15A1
   Evidence: PMID 7858848, 14965252, 14977407, 10330047

2735. Transport of Glycylphenylalanine by the Apical Pept1 Amino Acid Transporters (MAR06900)
   H+ [extracellular] + Glycyl-Phenylalanine [extracellular] => H+ [cytosol] + Glycyl-Phenylalanine [cytosol]
   Genes: SLC15A1
   Evidence: PMID 7858848, 14965252, 14977407, 10330047 Closed in the default model.

2736. Transport of Glycylsarcosine by the Apical Pept1 Amino Acid Transporters (MAR06917)
   H+ [extracellular] + Glycylsarcosine [extracellular] => H+ [cytosol] + Glycylsarcosine [cytosol]
   Genes: SLC15A1
   Evidence: PMID 7858848, 14965252, 14977407, 10330047

2737. Transport of L-Histidine by Hpt3 Or Hpt4 Peptide Transporters (MAR07101)
   H+ [lysosome] + histidine [lysosome] => H+ [cytosol] + histidine [cytosol]
   Genes: SLC15A3 or SLC15A4
   Evidence: PMID 16289537, 12905028, 17681807

2738. Transport of Leucylglycine by the Apical Pept1 Amino Acid Transporters (MAR07148)
   H+ [extracellular] + Leucyl-Glycine [extracellular] => H+ [cytosol] + Leucyl-Glycine [cytosol]
   Genes: SLC15A1
   Evidence: PMID 7858848, 14965252, 14977407, 10330047 Closed in the default model.

2739. Hydrolysis of Leucylglycine (MAR08979)
   H2O + Leucyl-Glycine => glycine + leucine  (cytosol) Closed in the default model.

2740. Efflux of Alpha-Tocopherol into the Lyphatics in Chylomicrons (MAR07658)
   alpha-tocopherol [cytosol] + ATP [cytosol] + H2O [cytosol] => ADP [cytosol] + alpha-tocopherol [extracellular] + H+ [cytosol] + Pi [cytosol]
   Genes: ABCA1
   Evidence: PMID 15213020, 17320165 Closed in the default model.

2741. Transport of 3Aib_D into Mitochondria (MAR07751)
   D-3-amino-isobutanoate [cytosol] <=> D-3-amino-isobutanoate [mitochondria]

2742. Diffusion of S-Adenosyl-L-Homocysteine (MAR07805)
   SAH [mitochondria] <=> SAH [cytosol]
   Evidence: PMID 8283303

2743. Transport of Q10 (MAR07819)
   ubiquinone [extracellular] <=> ubiquinone [cytosol]

2744. Transport of dATP into Mitochondria (MAR07821)
   dATP [cytosol] => dATP [mitochondria]
   Evidence: PMID 16816105, 17403938 Closed in the default model.

2745. Transport of dCTP into Mitochondria (MAR07823)
   dCTP [cytosol] => dCTP [mitochondria]
   Evidence: PMID 16816105, 17403938 Closed in the default model.

2746. Transport of dGTP into Mitochondria (MAR07926)
   dGTP [cytosol] => dGTP [mitochondria]
   Evidence: PMID 16816105, 17403938 Closed in the default model.

2747. Transport of Dihydroxyacetone Phosphate into Cytosol (MAR08111)
   DHAP [mitochondria] => DHAP [cytosol]

2748. MAR04393
   DHAP [cytosol] => DHAP [peroxisome]
   Evidence: PMID 17045662 Closed in the default model.

2749. Transport of dTTP into Mitochondria (MAR08301)
   dTTP [cytosol] => dTTP [mitochondria]
   Evidence: PMID 16816105, 17403938 Closed in the default model.

2750. Acid Phosphatase (FMN), Extracellular (MAR08969)
   H2O + FMN => Pi + riboflavin  (extracellular)
   Genes: ACP1 or ALPI Closed in the default model.

2751. MAR06505
   riboflavin [cytosol] <=> riboflavin [extracellular]

2752. MAR08730
   ATP [cytosol] + H2O [cytosol] + riboflavin [extracellular] => ADP [cytosol] + H+ [cytosol] + Pi [cytosol] + riboflavin [cytosol]
   Genes: SLC52A3 Closed in the default model.

2753. Secretion of Riboflavin (MAR09910)
   ATP [cytosol] + H2O [cytosol] + riboflavin [cytosol] => ADP [cytosol] + H+ [cytosol] + Pi [cytosol] + riboflavin [extracellular]
   Genes: SLC52A1 or SLC52A2
   Evidence: PMID 21854757, 20463145 Closed in the default model.

2754. K Transport (MAR08976)
   H+ [cytosol] + K+ [extracellular] => H+ [extracellular] + K+ [cytosol] Closed in the default model.

2755. Transport Reaction for Malate (MAR08980)
   malate [peroxisome] => malate [cytosol]
   Evidence: PMID 17173541 Closed in the default model.

2756. Transport of NAD into Mitochondria (MAR08982)
   NAD+ [cytosol] => NAD+ [mitochondria] Closed in the default model.

2757. (R)-Pantetheine Amidohydrolase (MAR08986)
   H2O + pantetheine => pantothenate + cysteamine  (extracellular) Closed in the default model.

2758. Cysteamine:Oxygen Oxidoreductase, Extracellular (MAR07817)
   O2 + cysteamine => H+ + hypotaurine  (extracellular) Closed in the default model.

2759. MAR04721
   Na+ [extracellular] + pantothenate [extracellular] => Na+ [cytosol] + pantothenate [cytosol]
   Genes: SLC5A6
   Evidence: PMID 10334869, 12603856, 17024033, 9516450

2760. Release of Pantothenate (MAR07191)
   pantothenate [cytosol] => pantothenate [extracellular]
   Evidence: PMID 21749321 Closed in the default model.

2761. MAR08930
   ATP [cytosol] + H2O [cytosol] + 2 Na+ [extracellular] + pantothenate [extracellular] => ADP [cytosol] + H+ [cytosol] + 2 Na+ [cytosol] + pantothenate [cytosol] + Pi [cytosol]
   Genes: SLC5A6

2762. Transport of (R)-Pantothenate (MAR09057)
   pantothenate [extracellular] <=> pantothenate [cytosol]

2763. MAR09607
   2 Na+ [extracellular] + pantothenate [extracellular] => 2 Na+ [cytosol] + pantothenate [cytosol]
   Genes: SLC5A6

2764. Pantothenate Sodium Symporter Ii (MAR01636)
   ATP [cytosol] + H2O [cytosol] + Na+ [extracellular] + pantothenate [extracellular] => ADP [cytosol] + H+ [cytosol] + Na+ [cytosol] + pantothenate [cytosol] + Pi [cytosol]
   Genes: SLC5A6
   Evidence: PMID 10329687, 10334869, 12646417, 15561972, 9516450

2765. Diphopshate Transporter, Mitochondrial (MAR08987)
   PPi [cytosol] => PPi [mitochondria] Closed in the default model.

2766. Phosphopantetheine Adenylyltransferase, Extracellular (MAR08990)
   ATP + H+ + phosphopantetheine => PPi + dephospho-CoA  (extracellular) Closed in the default model.

2767. Transport of Ubiquinol into Lymph (MAR08991)
   ubiquinol [cytosol] <=> ubiquinol [extracellular]
   Evidence: PMID 17482886

2768. Secretion of Sulfocysteine into Extracellular Space (MAR08994)
   S-Sulfo-L-Cysteine [cytosol] => S-Sulfo-L-Cysteine [extracellular]
   Evidence: PMID 2621485 Closed in the default model.

2769. Transport of Ubiquinol into Cytosol (MAR08997)
   ubiquinol [mitochondria] <=> ubiquinol [cytosol]

2770. Transport of Ubiquinone into Mitochondria (MAR08998)
   ubiquinone [cytosol] => ubiquinone [mitochondria] Closed in the default model.

2771. Transport of 3- (4-Hydroxyphenyl)Pyruvate (MAR08999)
   4-hydroxyphenylpyruvate [extracellular] <=> 4-hydroxyphenylpyruvate [cytosol]

2772. MAR06781
   4-hydroxyphenylpyruvate [cytosol] + H+ [cytosol] => 4-hydroxyphenylpyruvate [mitochondria] + H+ [mitochondria] Closed in the default model.

2773. Transport of 3-Methyl-2-Oxobutanoate (MAR09000)
   3-methyl-2-oxobutyrate [extracellular] <=> 3-methyl-2-oxobutyrate [cytosol]

2774. MAR03746
   3-methyl-2-oxobutyrate [cytosol] => 3-methyl-2-oxobutyrate [mitochondria] Closed in the default model.

2775. 3-Methyl-2-Oxobutanoate Mitochondrial Transport via Proton Symport (MAR00045)
   3-methyl-2-oxobutyrate [cytosol] + H+ [cytosol] => 3-methyl-2-oxobutyrate [mitochondria] + H+ [mitochondria]
   Evidence: PMID 8428987

2776. Transport of 3-Methyl-2-Oxopentanoate (MAR09001)
   2-oxo-3-methylvalerate [extracellular] <=> 2-oxo-3-methylvalerate [cytosol]

2777. MAR08093
   2-oxo-3-methylvalerate [cytosol] + H+ [cytosol] => 2-oxo-3-methylvalerate [mitochondria] + H+ [mitochondria]

2778. Transport of 4-Methyl-2-Oxopentanoate (MAR09003)
   4-methyl-2-oxopentanoate [extracellular] <=> 4-methyl-2-oxopentanoate [cytosol]

2779. MAR08099
   4-methyl-2-oxopentanoate [cytosol] + H+ [cytosol] => 4-methyl-2-oxopentanoate [mitochondria] + H+ [mitochondria]

2780. Transport of 5-S-Methyl-5-Thioadenosine (MAR09004)
   5-methylthioadenosine [extracellular] <=> 5-methylthioadenosine [cytosol]

2781. Transport of 5-Oxoprolinate (MAR09005)
   2 Na+ [extracellular] + 5-oxoproline [extracellular] <=> 5-oxoproline [cytosol] + 2 Na+ [cytosol]

2782. Transport of S-Adenosyl-L-Homocysteine (MAR09006)
   SAH [extracellular] => SAH [cytosol] Closed in the default model.

2783. Transport of 5-Amino-1- (5-Phospho-D-Ribosyl)Imidazole-4-Carboxamide (MAR09007), EC 1.1.1.44
   AICAR [extracellular] => AICAR [cytosol] Closed in the default model.

2784. Transport of Anthranilate (MAR09008)
   anthranilate [extracellular] <=> anthranilate [cytosol]

2785. Transport of N-Carbamoyl-L-Aspartate (MAR09009)
   N-carbamoyl-L-aspartate [extracellular] => N-carbamoyl-L-aspartate [cytosol] Closed in the default model.

2786. Transport of Glyceraldehyde (MAR09060)
   Na+ [extracellular] + glyceraldehyde [extracellular] <=> glyceraldehyde [cytosol] + Na+ [cytosol]

2787. Transport of 3-Ureidopropionate (MAR09526)
   H+ [extracellular] + 3-ureidopropionate [extracellular] => 3-ureidopropionate [cytosol] + H+ [cytosol] Closed in the default model.

2788. Transport of 3-Ureidopropionate (MAR09533)
   3-ureidopropionate [extracellular] => 3-ureidopropionate [cytosol] Closed in the default model.

2789. Transport of Kynurenic Acid (MAR09589)
   4-hydroxy-2-quinolinecarboxylic acid [extracellular] => 4-hydroxy-2-quinolinecarboxylic acid [cytosol] Closed in the default model.

2790. Transport of 3-Hydroxyanthranilate (MAR09723)
   3-hydroxyanthranilate [extracellular] <=> 3-hydroxyanthranilate [cytosol]

2791. Transport of 2-Phospho-D-Glycerate (MAR09820)
   2-phospho-D-glycerate [extracellular] <=> 2-phospho-D-glycerate [cytosol]

2792. Transport of Choline Phosphate (MAR09822)
   phosphocholine [extracellular] <=> phosphocholine [cytosol]

2793. MAR08244
   phosphocholine [cytosol] => phosphocholine [lysosome] Closed in the default model.

2794. MAR08243
   phosphocholine [cytosol] => phosphocholine [Golgi apparatus] Closed in the default model.

2795. Choline Phosphate Intracellular Transport (MAR12097)
   phosphocholine [cytosol] => phosphocholine [nucleus] Closed in the default model.

2796. Transport of Cystine (MAR09823)
   L-cystathionine [extracellular] <=> L-cystathionine [cytosol]

2797. Transport of dCMP (MAR09824)
   dCMP [extracellular] => dCMP [cytosol] Closed in the default model.

2798. DCMPtm (MAR13075)
   dCMP [mitochondria] <=> dCMP [cytosol]

2799. Transport of Dihydroxyacetone Phosphate (MAR09825)
   DHAP [extracellular] => DHAP [cytosol] Closed in the default model.

2800. Transport of Dimethylglycine (MAR09826)
   dimethylglycine [extracellular] <=> dimethylglycine [cytosol]

2801. MAR08438
   dimethylglycine [cytosol] => dimethylglycine [mitochondria] Closed in the default model.

2802. Transport of Fumarate (MAR09828)
   fumarate [extracellular] <=> fumarate [cytosol]

2803. MAR03971
   fumarate [cytosol] + Pi [mitochondria] => fumarate [mitochondria] + Pi [cytosol]
   Genes: SLC25A10

2804. Transport of Glycerophosphocholine (MAR09829)
   sn-glycerol-3-PC [extracellular] <=> sn-glycerol-3-PC [cytosol]

2805. Transport of D-Glucuronate (MAR09830)
   glucuronate [extracellular] <=> glucuronate [cytosol]

2806. MAR08887
   glucuronate [cytosol] + H+ [cytosol] <=> glucuronate [lysosome] + H+ [lysosome]
   Genes: SLC17A5

2807. MAR08886
   glucuronate [cytosol] => glucuronate [endoplasmic reticulum] Closed in the default model.

2808. Transport of Xanthine (MAR09833)
   xanthine [extracellular] <=> xanthine [cytosol]

2809. MAR04647
   xanthine [cytosol] => xanthine [peroxisome] Closed in the default model.

2810. Transport of XMP (MAR09834)
   xanthosine-5-phosphate [extracellular] => xanthosine-5-phosphate [cytosol] Closed in the default model.

2811. Transport of Xanthosine (MAR09835)
   xanthosine [extracellular] <=> xanthosine [cytosol]

2812. Transport of 3-Phospho-D-Glycerate (MAR09836)
   3-phospho-D-glycerate [extracellular] <=> 3-phospho-D-glycerate [cytosol]

2813. MAR04367
   3-phospho-D-glycerate [cytosol] <=> 3-phospho-D-glycerate [mitochondria]
   Evidence: PMID 4358819

2814. Transport of UDP-Glucuronate (MAR09837)
   UDP-glucuronate [extracellular] <=> UDP-glucuronate [cytosol]

2815. MAR07568, EC 2.4.1.212
   UDP-glucuronate [cytosol] + UDP-N-acetylglucosamine [cytosol] => 2 H+ [cytosol] + hyaluronan biosynthesis, precursor 1 [extracellular] + 2 UDP [cytosol]
   Genes: HAS3 or HAS1 or HAS2 Closed in the default model.

2816. MAR07569, EC 2.4.1.212
   hyaluronan biosynthesis, precursor 1 [extracellular] + UDP-glucuronate [cytosol] + UDP-N-acetylglucosamine [cytosol] => 2 H+ [cytosol] + hyaluronate [extracellular] + 2 UDP [cytosol]
   Genes: HAS3 or HAS1 or HAS2 Closed in the default model.

2817. MAR07570
   hyaluronate [extracellular] => hyaluronate [lysosome]

2818. MAR04123
   UDP-glucuronate [cytosol] => UDP-glucuronate [endoplasmic reticulum]
   Evidence: PMID 16611737, 18307097 Closed in the default model.

2819. Transport of IMP (MAR09838)
   IMP [extracellular] <=> IMP [cytosol]

2820. Transport of Glycerophosphoric Acid (MAR09839)
   sn-glycerol-3-phosphate [extracellular] <=> sn-glycerol-3-phosphate [cytosol]

2821. MAR06389
   Pi [mitochondria] + sn-glycerol-3-phosphate [cytosol] => Pi [cytosol] + sn-glycerol-3-phosphate [mitochondria]
   Genes: SLC37A1
   Evidence: PMID 12811562 Closed in the default model.

2822. MAR08891
   sn-glycerol-3-phosphate [cytosol] => sn-glycerol-3-phosphate [mitochondria] Closed in the default model.

2823. MAR05414
   sn-glycerol-3-phosphate [cytosol] => sn-glycerol-3-phosphate [peroxisome]
   Evidence: PMID 17045662 Closed in the default model.

2824. Formation of Glycerol-3-Phosphate (MAR09958), EC 3.1.1.4
   Glycerol 2-Phosphate <=> sn-glycerol-3-phosphate  (cytosol)
   Evidence: PMID 182119, 3829393